Purine catabolism in Escherichia coli PA24
Subsystem of AGORA2 Escherichia coli PA24, a genome-scale metabolic model of Escherichia coli PA24, version 2.01. It holds 14 reactions and 15 genes.

1. 5aizc decarboxylase (5AIZCDC), EC 4.1.1.21
   5-amino-1-(5-phospho-D-ribosyl)imidazole-4-carboxylate + H+ -> 5-amino-1-(5-phospho-D-ribosyl)imidazole + CO2  (cytosol)
   Genes: (ECPA24_RS21940 and ECPA24_RS21945) or ECPA24_RS21945 or ECPA24_RS21940

2. Adenosine Deaminase (ADA), EC 3.5.4.4
   Adenosine + H2O + H+ -> Inosine + Ammonium  (cytosol)
   Genes: ECPA24_RS14760

3. Purine-Nucleoside Phosphorylase (Inosine) (PUNP5), EC 2.4.2.1, 2.4.2.15
   Inosine + phosphate <-> Hypoxanthine + alpha-D-Ribose 1-phosphate  (cytosol)
   Genes: ECPA24_RS00415

4. Purine-Nucleoside Phosphorylase (Deoxyinosine) (PUNP6), EC 2.4.2.1, 2.4.2.4
   Deoxyinosine + phosphate <-> 2-Deoxy-D-ribose 1-phosphate + Hypoxanthine  (cytosol)
   Genes: ECPA24_RS00415

5. Purine-Nucleoside Phosphorylase (Deoxyadenosine) (PUNP2), EC 2.4.2.1
   2-deoxyadenosine + phosphate <-> 2-Deoxy-D-ribose 1-phosphate + Adenine  (cytosol)
   Genes: ECPA24_RS00415

6. Purine-Nucleoside Phosphorylase (Deoxyguanosine) (PUNP4), EC 2.4.2.1, 2.4.2.4
   Deoxyguanosine + phosphate <-> 2-Deoxy-D-ribose 1-phosphate + Guanine  (cytosol)
   Genes: ECPA24_RS00415

7. Guanine Deaminase (GUAD), EC 3.5.4.3
   Guanine + H2O + H+ -> Ammonium + Xanthine  (cytosol)
   Genes: ECPA24_RS08080

8. Xanthine phosphoribosyltransferase, reversible (XPPTr), EC 2.4.2.22, 2.4.2.8
   Diphosphate + Xanthosine 5-phosphate <-> 5-Phospho-alpha-D-ribose 1-diphosphate + Xanthine  (cytosol)
   Genes: ECPA24_RS24035 or ECPA24_RS23340

9. Xanthine:NAD+ Oxidoreductase (r0502), EC 1.17.1.4
   H2O + NAD+ + Xanthine -> H+ + NADH + Urate  (cytosol)
   Genes: ECPA24_RS23200 or (ECPA24_RS08160 and ECPA24_RS08155 and ECPA24_RS08150)

10. Purine-Nucleoside Phosphorylase (Guanosine) (PUNP3), EC 2.4.2.1, 2.4.2.15
   Guanosine + phosphate <-> Guanine + alpha-D-Ribose 1-phosphate  (cytosol)
   Genes: ECPA24_RS00415

11. adenosine hydrolase (ADNUC), EC 3.2.2.8
   Adenosine + H2O -> Adenine + D-ribose  (cytosol)
   Genes: ECPA24_RS24500 or ECPA24_RS11440

12. 5-Nucleotidase (IMP) (NTD11), EC 3.1.3.5, 3.1.3.99
   H2O + IMP -> Inosine + phosphate  (cytosol)
   Genes: ECPA24_RS22175

13. ureidoglycolate dehydrogenase (URDGLYCD), EC 1.1.1.154
   NAD+ + (-)-Ureidoglycolate -> H+ + NADH + Oxalureate  (cytosol)
   Genes: ECPA24_RS21970

14. (S)-urdglyc[c]:nad[c]P+ oxidoreductase (URDGLYCR), EC 1.1.1.154
   NADP+ + (-)-Ureidoglycolate <-> H+ + NADPH + Oxalureate  (cytosol)
   Genes: ECPA24_RS21970

Genes: ECPA24_RS21940, ECPA24_RS21945, ECPA24_RS14760, ECPA24_RS24500, ECPA24_RS11440, ECPA24_RS08080, ECPA24_RS22175, ECPA24_RS00415, ECPA24_RS21970, ECPA24_RS24035, ECPA24_RS23340, ECPA24_RS23200, ECPA24_RS08160, ECPA24_RS08155, ECPA24_RS08150